CoA synthesis in Escherichia coli B093
Subsystem of AGORA2 Escherichia coli B093, a genome-scale metabolic model of Escherichia coli B093, version 2.01. It holds 13 reactions and 11 genes.

- ATP + pantetheine <=> ADP + H+ + Pantetheine 4-phosphate in the cytosol. ATP:Pantothenate 4-Phosphotransferase (EC 2.7.1.33), encoded by 550674.3.4983_7.peg. MetaNetX MNXR5843.
- ATP + H+ + Pantetheine 4-phosphate => Dephospho-CoA + Diphosphate in the cytosol. Phosphopantetheine Adenylyltransferase (Ec 2.7.7.3), encoded by 550674.3.2518_15.peg. MetaNetX MNXR4514.
- ATP + Dephospho-CoA => ADP + CoA + H+ in the cytosol. Dephospho Coenzyme A Kinase (EC 2.7.1.24), encoded by 550674.3.4070_12.peg. Rhea 18248; KEGG R00130; MetaNetX MNXR97762.
- 2-Dehydropantoate <=> 3-methyl-2-oxobutanoate + formaldehyde in the cytosol. 2 dehydropantoate formaldehyde lyase 3 methyl 2 oxobutanoate forming, encoded by ESNG_RS02345. MetaNetX MNXR7147.
- 3-methyl-2-oxobutanoate + H2O + 5,10-Methylenetetrahydrofolate => 2-Dehydropantoate + 5,6,7,8-Tetrahydrofolate in the cytosol. 3-methyl-2-oxobutanoate hydroxymethyltransferase (EC 2.1.2.11), encoded by 550674.3.3054.peg. MetaNetX MNXR3626.
- 2-Dehydropantoate + H+ + NADPH => NADP+ + (R)-Pantoate in the cytosol. 2-dehydropantoate 2-reductase (EC 1.1.1.169), encoded by 550674.3.3382.peg.
- beta-alanine + ATP + (R)-Pantoate => AMP + H+ + (R)-Pantothenate + Diphosphate in the cytosol. pantothenate synthase (EC 6.3.2.1), encoded by 550674.3.3053.peg. MetaNetX MNXR4088.
- ATP + (R)-Pantothenate => D-4-Phosphopantothenate + ADP + H+ in the cytosol. Pantothenate Kinase (EC 2.7.1.33), encoded by 550674.3.4983_7.peg. Rhea 16376; KEGG R03018; MetaNetX MNXR103050.
- D-4-Phosphopantothenate + ATP + L-cysteine => N-((R)-4-Phosphopantothenoyl)-L-cysteine + AMP + H+ + Diphosphate in the cytosol. Phosphopantothenate-Cysteine Ligase (EC 6.3.2.-, 6.3.2.5), encoded by ESNG_RS11935. Rhea 25159; KEGG R04230; MetaNetX MNXR103120.
- N-((R)-4-Phosphopantothenoyl)-L-cysteine + H+ => CO2 + Pantetheine 4-phosphate in the cytosol. Phosphopantothenoylcysteine Decarboxylase (EC 4.1.1.36), encoded by 550674.3.2513.peg. Rhea 16796; KEGG R03269; MetaNetX MNXR103098.
- D-4-Phosphopantothenate + CTP + L-cysteine => N-((R)-4-Phosphopantothenoyl)-L-cysteine + CMP + H+ + Diphosphate in the cytosol. (R)-4-Phosphopantothenate:L-Cysteine Ligase Ec:6.3.2.5, encoded by 550674.3.2513.peg. MetaNetX MNXR4400.
- apoprotein + CoA => acyl carrier protein + H+ + adenosine 3,5-bismonophosphate(4-) in the cytosol. acyl-carrier protein synthase (EC 2.7.8.7), encoded by ESNG_RS10485. MetaNetX MNXR81542.
- acyl carrier protein + H2O => apoprotein + H+ + Pantetheine 4-phosphate in the cytosol. [acyl-carrier-protein] phosphodiesterase (EC 3.1.4.14), encoded by ESNG_RS01370. MetaNetX MNXR81549.